One subsystem of AGORA2 Salmonella enterica subsp enterica serovar Enteritidis str 648904 3 6, a genome-scale metabolic model of Salmonella enterica subsp enterica serovar Enteritidis str 648904 3 6, version 2.01: 85 reactions and 74 genes.

1. 2,3-Cyclic UMP 3-nucleotidohydrolase, EC 3.1.4.16
   2,3-cyclic UMP(1-) + H2O → 3-UMP(2-) + H+  (cytosol)
   Genes: SEEE0436_RS37125 or WP_000589389.1
   MetaNetX MNXR34

2. 2,3-Cyclic CMP 3-nucleotidohydrolase, EC 3.1.4.16
   2,3-Cyclic CMP + H2O → 3-cmp + H+  (cytosol)
   Genes: SEEE0436_RS37125 or WP_000589389.1
   MetaNetX MNXR35

3. 2,3-Cyclic AMP 3-nucleotidohydrolase, EC 3.1.4.16
   2,3-Cyclic AMP + H2O → 3-AMP(2-) + H+  (cytosol)
   Genes: WP_000589389.1 or SEEE0436_RS37125
   MetaNetX MNXR36

4. 2,3-Cyclic GMP 3-nucleotidohydrolase, EC 3.1.4.16
   2,3-Cyclic GMP + H2O → 3-GMP + H+  (cytosol)
   Genes: SEEE0436_RS37125 or WP_000589389.1
   MetaNetX MNXR37

5. Adenylate Kinase, EC 2.7.4.3
   AMP + ATP ⇌ 2 ADP  (cytosol)
   Genes: 984227.3.816_17.peg
   Rhea 12976; KEGG R00127; MetaNetX MNXR95450

6. Adentylate Kinase (GTP), EC 2.7.4.10, 2.7.4.4
   AMP + GTP ⇌ ADP + GDP  (cytosol)
   Genes: 984227.3.816_17.peg
   MetaNetX MNXR95452

7. Adenylate Cyclase, EC 4.6.1.1
   ATP → 3,5-cyclic AMP(1-) + Diphosphate  (cytosol)
   Genes: (SEEE0436_RS27885 or SEEE0436_RS41185 or WP_000281718.1) or (SEEE0436_RS27885 or SEEE0436_RS41185 or WP_000281718.1)
   Rhea 15392; KEGG R00089; MetaNetX MNXR95444

8. 3, 5-Cyclic-Nucleotide Phosphodiesterase, EC 3.1.4.17, 3.1.4.53
   3,5-cyclic AMP(1-) + H2O → AMP + H+  (cytosol)
   Genes: SEEE0436_RS41095
   Rhea 25280; KEGG R00191; MetaNetX MNXR95886

9. ADPribose Diphosphatase, EC 3.6.1.13
   ADPribose + H2O → AMP + 2 H+ + alpha-D-Ribose 5-phosphate  (cytosol)
   Genes: SEEE0436_RS41105
   MetaNetX MNXR95480

10. AMP nucleosidase, EC 3.2.2.4
   AMP + H2O → Adenine + alpha-D-Ribose 5-phosphate  (cytosol)
   Genes: WP_000428191.1 or SEEE0436_RS44190
   MetaNetX MNXR68363

11. Purine-Nucleoside Phosphorylase (Adenosine), EC 2.4.2.1
   Adenosine + phosphate ⇌ Adenine + alpha-D-Ribose 1-phosphate  (cytosol)
   Genes: SEEE0436_RS33090 or SEEE0436_RS45650 or (WP_000224865.1 or WP_001119748.1)
   Rhea 27645; KEGG R01561; MetaNetX MNXR103343

12. Purine-Nucleoside Phosphorylase (Xanthosine), EC 2.4.2.-, 2.4.2.1
   phosphate + xanthosine ⇌ alpha-D-Ribose 1-phosphate + Xanthine  (cytosol)
   Genes: SEEE0436_RS33090 or SEEE0436_RS45650 or (WP_001119748.1 or WP_000224865.1)
   Rhea 27641; KEGG R02297; MetaNetX MNXR103349

13. Ap4A hydrolase, EC 3.6.1.41
   P(1),P(4)-bis(5-adenosyl) tetraphosphate(4-) + H2O → 2 ADP + 2 H+  (cytosol)
   Genes: SEEE0436_RS36675
   MetaNetX MNXR734

14. 3, 5-Bisphosphate Nucleotidase, EC 3.1.3.7, 3.1.3.97
   H2O + adenosine 3,5-bismonophosphate(4-) → AMP + phosphate  (cytosol)
   Genes: SEEE0436_RS37120 or WP_001241922.1
   Rhea 10043; KEGG R00188; MetaNetX MNXR96321

15. 3,5-Cyclic-nucleotide 5-nucleotidohydrolase
   3,5-Cyclic nucleotide + H2O ⇌ Nucleoside 5-phosphate  (cytosol)
   Genes: SEEE0436_RS41095

16. ATPcytidine 5-Phosphotransferase, EC 2.7.1.213, 2.7.1.48
   ATP + Cytidine → ADP + CMP + H+  (cytosol)
   Genes: SEEE0436_RS34485 or WP_001721914.1 or (SEEE0436_RS27465 or WP_000806786.1)
   Rhea 24677; KEGG R00513; MetaNetX MNXR97041

17. cytidine kinase (GTP), EC 2.7.1.213, 2.7.1.48
   Cytidine + GTP → CMP + GDP + H+  (cytosol)
   Genes: SEEE0436_RS34485 or WP_001721914.1 or (SEEE0436_RS27465 or WP_000806786.1)
   Rhea 28165; KEGG R00517; MetaNetX MNXR97042

18. Cytidylate Kinase (CMP), EC 2.7.4.14, 2.7.4.25
   ATP + CMP ⇌ ADP + CDP  (cytosol)
   Genes: SEEE0436_RS35395 or WP_001721981.1
   Rhea 11603; KEGG R00512; MetaNetX MNXR97047

19. adenylate kinase (CTP)
   AMP + CTP ⇌ ADP + CDP  (cytosol)
   Genes: 984227.3.816_17.peg

20. Nucleoside-Diphosphate Kinase (ATP:CDP), EC 2.7.4.6
   ATP + CDP ⇌ ADP + CTP  (cytosol)
   Genes: SEEE0436_RS26330 or WP_000963846.1
   Rhea 25240; KEGG R00570; MetaNetX MNXR101936

21. dCTP deaminase, EC 3.5.4.13
   CTP + H2O + H+ → Ammonium + UTP  (cytosol)
   Genes: WP_001234783.1 or SEEE0436_RS34490
   MetaNetX MNXR82167

22. CTP Synthase (NH3), EC 6.3.4.2
   ATP + Ammonium + UTP → ADP + CTP + 2 H+ + phosphate  (cytosol)
   Genes: SEEE0436_RS44895 or (WP_000207646.1 or SEEE0436_RS30710)
   Rhea 16600; KEGG R00571; MetaNetX MNXR96944

23. ribonucleoside-triphosphate reductase (CTP), EC 1.17.4.2
   CTP + Reduced thioredoxin → dCTP + H2O + Oxidized thioredoxin  (cytosol)
   Genes: SEEE0436_RS36980
   KEGG R02022; MetaNetX MNXR104076

24. adenylate kinase (dCTP)
   AMP + dCTP ⇌ ADP + dCDP  (cytosol)
   Genes: 984227.3.816_17.peg

25. Cytidylate Kinase (dCMP), EC 2.7.4.13, 2.7.4.14, 2.7.4.25
   ATP + dCMP ⇌ ADP + dCDP  (cytosol)
   Genes: WP_001721981.1 or SEEE0436_RS35395
   Rhea 25097; KEGG R01665; MetaNetX MNXR97053

26. Nucleoside-Diphosphate Kinase (ATP:dCDP), EC 2.7.4.6
   ATP + dCDP ⇌ ADP + dCTP  (cytosol)
   Genes: SEEE0436_RS26330 or WP_000963846.1
   Rhea 27681; KEGG R02326; MetaNetX MNXR101939

27. dCTP deaminase, EC 3.5.4.13
   dCTP + H2O + H+ → dUTP + Ammonium  (cytosol)
   Genes: WP_001234783.1 or SEEE0436_RS34490
   Rhea 22683; KEGG R02325; MetaNetX MNXR97201

28. adenylate kinase (dUTP)
   AMP + dUTP ⇌ ADP + dUDP  (cytosol)
   Genes: 984227.3.816_17.peg

29. Nucleoside-Diphosphate Kinase (ATP:dUDP), EC 2.7.4.6
   ATP + dUDP ⇌ ADP + dUTP  (cytosol)
   Genes: SEEE0436_RS26330 or WP_000963846.1
   Rhea 28585; KEGG R02331; MetaNetX MNXR101938

30. ATP:dUMP Phosphotransferase, EC 3.2.1.18
   ATP + dUMP ⇌ ADP + dUDP  (cytosol)
   Genes: WP_000046966.1 or SEEE0436_RS41845
   MetaNetX MNXR70065

31. UTPcytidine 5-phosphotransferase, EC 2.7.1.48
   Cytidine + UTP → CMP + H+ + UDP  (cytosol)
   Genes: SEEE0436_RS34485 or WP_001721914.1 or (WP_000806786.1 or SEEE0436_RS27465)
   MetaNetX MNXR73672

32. Nucleoside-Diphosphate Kinase (ATP:UDP), EC 2.7.4.6
   ATP + UDP ⇌ ADP + UTP  (cytosol)
   Genes: 984227.3.135_16.peg
   Rhea 25101; KEGG R00156; MetaNetX MNXR101935

33. ribonucleoside-triphosphate reductase (UTP), EC 1.17.4.2
   Reduced thioredoxin + UTP → dUTP + H2O + Oxidized thioredoxin  (cytosol)
   Genes: SEEE0436_RS36980
   KEGG R02023; MetaNetX MNXR104079

34. Uridine triphosphate:AMP phosphotransferase, EC 2.7.4.10
   AMP + UTP ⇌ ADP + UDP  (cytosol)
   Genes: 984227.3.816_17.peg
   MetaNetX MNXR73615

35. Ribonucleoside-Diphosphate Reductase (CDP), EC 1.17.4.1
   CDP + Reduced thioredoxin → dCDP + H2O + Oxidized thioredoxin  (cytosol)
   Genes: SEEE0436_RS28965 or (SEEE0436_RS35840 and SEEE0436_RS35835 and SEEE0436_RS35845) or SEEE0436_RS28960
   KEGG R02024; MetaNetX MNXR104064

36. Deoxyguanylate Kinase (dGMP:ATP), EC 2.7.4.12, 2.7.4.13, 2.7.4.8
   ATP + dGMP ⇌ ADP + dGDP  (cytosol)
   Genes: (WP_000046966.1 or SEEE0436_RS41845) or (SEEE0436_RS41845 or WP_000046966.1)
   Rhea 12700; KEGG R02090; MetaNetX MNXR97320

37. adenylate kinase (dGTP)
   AMP + dGTP ⇌ ADP + dGDP  (cytosol)
   Genes: 984227.3.816_17.peg

38. Nucleoside-Diphosphate Kinase (ATP:dGDP), EC 2.7.4.6
   ATP + dGDP ⇌ ADP + dGTP  (cytosol)
   Genes: SEEE0436_RS26330 or WP_000963846.1
   Rhea 27693; KEGG R01857; MetaNetX MNXR96118

39. Nucleoside triphosphate tripolyhydrolase, EC 3.1.5.1
   dGTP + H2O → Deoxyguanosine + triphosphate(5-)  (cytosol)
   Genes: WP_000146451.1
   MetaNetX MNXR69563

40. adenylate kinase (Inorganic triphosphate), EC 2.7.4.3
   AMP + triphosphate(5-) ⇌ ADP + Diphosphate  (cytosol)
   Genes: WP_001220237.1 or SEEE0436_RS29510
   MetaNetX MNXR480

41. Deoxyuridine Kinase (ATP:Deoxyuridine), EC 2.7.1.145, 2.7.1.21
   ATP + Deoxyuridine → ADP + dUMP + H+  (cytosol)
   Genes: (SEEE0436_RS26125 or WP_000068095.1) or WP_001173663.1
   Rhea 28209; KEGG R02099; MetaNetX MNXR97817

42. Thymidylate Synthase, EC 2.1.1.45
   dUMP + 5,10-Methylenetetrahydrofolate → 7,8-Dihydrofolate + dTMP  (cytosol)
   Genes: 984227.3.401_20.peg
   KEGG R02101; MetaNetX MNXR104889

43. DTMP Kinase, EC 2.7.4.12, 2.7.4.13, 2.7.4.9
   ATP + dTMP → ADP + dTDP  (cytosol)
   Genes: WP_000535396.1 or SEEE0436_RS31115
   Rhea 13520; KEGG R02094; MetaNetX MNXR97804

44. adenylate kinase (dTTP)
   AMP + dTTP ⇌ ADP + dTDP  (cytosol)
   Genes: 984227.3.816_17.peg

45. Nucleoside-Diphosphate Kinase (ATP:dTDP), EC 2.7.4.6
   ATP + dTDP ⇌ ADP + dTTP  (cytosol)
   Genes: SEEE0436_RS26330 or WP_000963846.1
   Rhea 27685; KEGG R02093; MetaNetX MNXR101937

46. Deoxyuridine Phosphorylase, EC 2.4.2.1, 2.4.2.2, 2.4.2.3, 2.4.2.4
   Deoxyuridine + phosphate ⇌ 2-Deoxy-D-ribose 1-phosphate + uracil  (cytosol)
   Genes: SEEE0436_RS33090 or (WP_001119748.1 or WP_000224865.1)
   Rhea 22827; KEGG R02484; MetaNetX MNXR97818

47. guanosine-5-triphosphate,3-diphosphate diphosphatase, EC 3.6.1.40
   Guanosine 3-diphosphate 5-triphosphate + H2O → H+ + phosphate + Guanosine 3,5-bis(diphosphate)  (cytosol)
   Genes: WP_001089447.1 or SEEE0436_RS27760
   MetaNetX MNXR69191

48. guanosine-3,5-bis(diphosphate) 3-diphosphatase, EC 3.1.7.2
   H2O + Guanosine 3,5-bis(diphosphate) → GDP + Diphosphate  (cytosol)
   Genes: SEEE0436_RS41855 or SEEE0436_RS44850
   MetaNetX MNXR69771

49. Inosine hydrolase, EC 3.2.2.8
   H2O + Inosine → Hypoxanthine + D-ribose  (cytosol)
   Genes: SEEE0436_RS36430 or WP_001114514.1
   MetaNetX MNXR69281

50. Nucleoside-Diphosphate Kinase (ATP:GDP), EC 2.7.4.6
   ATP + GDP ⇌ ADP + GTP  (cytosol)
   Genes: SEEE0436_RS26330 or WP_000963846.1
   Rhea 27689; KEGG R00330; MetaNetX MNXR96119

51. Nucleoside-Diphosphate Kinase (ATP:DIDP), EC 2.7.4.6
   ATP + dIDP ⇌ ADP + dITP(4-)  (cytosol)
   Genes: WP_000963846.1
   Rhea 30942; KEGG R03530; MetaNetX MNXR101934

52. ATP:nucleoside-phosphate phosphotransferase
   ATP + Nucleoside phosphate ⇌ ADP + Nucleoside diphosphate  (cytosol)
   Genes: WP_000046966.1 or SEEE0436_RS41845

53. 5-Nucleotidase (dAMP), EC 3.1.3.5, 3.1.3.89
   dAMP(2-) + H2O → 2-deoxyadenosine + phosphate  (cytosol)
   Genes: SEEE0436_RS48280 or WP_001721801.1 or SEEE0436_RS26610 or SEEE0436_RS43845 or SEEE0436_RS31240
   Rhea 29374; KEGG R02088; MetaNetX MNXR102036

54. Deoxyadenosine Deaminase, EC 3.5.4.4
   2-deoxyadenosine + H2O + H+ → Deoxyinosine + Ammonium  (cytosol)
   Genes: SEEE0436_RS43155 or WP_000565571.1
   Rhea 28193; KEGG R02556; MetaNetX MNXR97076

55. 5-Nucleotidase (AMP), EC 3.1.3.5
   AMP + H2O → Adenosine + phosphate  (cytosol)
   Genes: WP_001721801.1 or SEEE0436_RS48280 or SEEE0436_RS26610 or SEEE0436_RS31240 or SEEE0436_RS43845
   Rhea 29378; KEGG R00183; MetaNetX MNXR102037

56. Adenosine Kinase, EC 2.7.1.20, 2.7.1.74
   Adenosine + ATP → ADP + AMP + H+  (cytosol)
   Genes: WP_001270913.1 or SEEE0436_RS44120
   Rhea 20827; KEGG R00185; MetaNetX MNXR95456

57. 5-Nucleotidase (dGMP), EC 3.1.3.5, 3.1.3.89
   dGMP + H2O → Deoxyguanosine + phosphate  (cytosol)
   Genes: SEEE0436_RS48280 or WP_001721801.1 or SEEE0436_RS26610 or SEEE0436_RS43845 or SEEE0436_RS31240
   Rhea 29382; KEGG R01968; MetaNetX MNXR102038

58. 3, 5-Cyclic-Nucleotide Phosphodiesterase, EC 3.1.4.17, 3.1.4.35
   3,5-cyclic GMP(1-) + H2O → GMP + H+  (cytosol)
   Genes: SEEE0436_RS41095
   Rhea 16960; KEGG R01234; MetaNetX MNXR100078

59. Guanylate Kinase (GMP:ATP), EC 2.7.4.8
   ATP + GMP ⇌ ADP + GDP  (cytosol)
   Genes: (SEEE0436_RS41845 or WP_000046966.1) or (SEEE0436_RS41845 or WP_000046966.1)
   Rhea 20783; KEGG R00332; MetaNetX MNXR100144

60. guanylate kinase (GMPdATP), EC 2.7.4.8
   dATP + GMP ⇌ dADP + GDP  (cytosol)
   Genes: WP_000046966.1 or SEEE0436_RS41845
   MetaNetX MNXR69139

61. adenylate kinase (dATP)
   AMP + dATP ⇌ ADP + dADP  (cytosol)
   Genes: 984227.3.816_17.peg

62. Nucleoside-Diphosphate Kinase (ATP:dADP), EC 2.7.4.6
   ATP + dADP ⇌ ADP + dATP  (cytosol)
   Genes: SEEE0436_RS26330 or WP_000963846.1
   Rhea 27677; KEGG R01137; MetaNetX MNXR101940

63. ATP:AMP Phosphotransferase Ec:2.7.4.11
   ATP + dAMP(2-) ⇌ ADP + dADP  (cytosol)
   Genes: SEEE0436_RS29510 or WP_001220237.1
   MetaNetX MNXR68634

64. GMP Reductase, EC 1.7.1.7
   GMP + 2 H+ + NADPH → IMP + NADP+ + Ammonium  (cytosol)
   Genes: 984227.3.3965.peg or 984227.3.3966.peg
   Rhea 17188; KEGG R01134; MetaNetX MNXR100382

65. Adenylosuccinate Synthase, EC 6.3.4.4
   L-aspartate + GTP + IMP → N6-(1,2-Dicarboxyethyl)-AMP + GDP + 2 H+ + phosphate  (cytosol)
   Genes: 984227.3.2516.peg
   Rhea 15756; KEGG R01135; MetaNetX MNXR95495

66. IMP Dehydrogenase, EC 1.1.1.205
   H2O + IMP + NAD+ → H+ + NADH + Xanthosine 5-phosphate  (cytosol)
   Genes: 984227.3.4395_19.peg or 984227.3.4396_19.peg
   Rhea 11711; KEGG R01130; MetaNetX MNXR100830

67. GMP Synthase, EC 6.3.5.2
   ATP + L-glutamine + H2O + Xanthosine 5-phosphate → AMP + L-glutamate + GMP + 2 H+ + Diphosphate  (cytosol)
   Genes: 984227.3.4394_17.peg
   Rhea 11683; KEGG R01231; MetaNetX MNXR100384

68. 5-Nucleotidase (GMP), EC 3.1.3.5
   GMP + H2O → Guanosine + phosphate  (cytosol)
   Genes: SEEE0436_RS31240 or SEEE0436_RS43845 or SEEE0436_RS26610 or WP_001721801.1 or SEEE0436_RS48280
   Rhea 27717; KEGG R01227; MetaNetX MNXR100381

69. Guanosine ribohydrolase, EC 3.2.2.1
   Guanosine + H2O → Guanine + D-ribose  (cytosol)
   Genes: SEEE0436_RS36430
   MetaNetX MNXR69180

70. guanosine kinase, EC 2.7.1.73
   ATP + Guanosine → ADP + GMP + H+  (cytosol)
   Genes: SEEE0436_RS29495
   MetaNetX MNXR2817

71. Guanosine Aminohydrolase, EC 3.5.4.15
   Guanosine + H2O + H+ ⇌ Ammonium + xanthosine  (cytosol)
   Genes: SEEE0436_RS47060
   KEGG R02145; MetaNetX MNXR105466

72. Xanthosine hydrolase, EC 3.2.2.8
   H2O + xanthosine → D-ribose + Xanthine  (cytosol)
   Genes: SEEE0436_RS36430
   MetaNetX MNXR70077

73. 5-Nucleotidase (XMP), EC 3.1.3.5
   H2O + Xanthosine 5-phosphate → phosphate + xanthosine  (cytosol)
   Genes: SEEE0436_RS48280 or WP_001721801.1 or SEEE0436_RS26610 or SEEE0436_RS43845 or SEEE0436_RS31240
   Rhea 28533; KEGG R02719; MetaNetX MNXR102029

74. Ribonucleoside-Diphosphate Reductase (ADP), EC 1.17.4.1
   ADP + Reduced thioredoxin → dADP + H2O + Oxidized thioredoxin  (cytosol)
   Genes: SEEE0436_RS28965 or (SEEE0436_RS35845 and SEEE0436_RS35835 and SEEE0436_RS35840) or SEEE0436_RS28960
   KEGG R02017; MetaNetX MNXR104060

75. Ribonucleoside-Diphosphate Reductase (GDP), EC 1.17.4.1
   GDP + Reduced thioredoxin → dGDP + H2O + Oxidized thioredoxin  (cytosol)
   Genes: SEEE0436_RS28965 or (SEEE0436_RS35835 and SEEE0436_RS35845 and SEEE0436_RS35840) or SEEE0436_RS28960
   KEGG R02019; MetaNetX MNXR104062

76. Ribonucleoside-Diphosphate Reductase (UDP), EC 1.17.4.1
   Reduced thioredoxin + UDP → dUDP + H2O + Oxidized thioredoxin  (cytosol)
   Genes: SEEE0436_RS28965 or (SEEE0436_RS35840 and SEEE0436_RS35835 and SEEE0436_RS35845) or SEEE0436_RS28960
   KEGG R02018; MetaNetX MNXR104066

77. ribonucleoside-triphosphate reductase (ATP), EC 1.17.4.2
   ATP + Reduced thioredoxin → dATP + H2O + Oxidized thioredoxin  (cytosol)
   Genes: SEEE0436_RS36980
   KEGG R02014; MetaNetX MNXR104070

78. ribonucleoside-triphosphate reductase (GTP), EC 1.17.4.2
   GTP + Reduced thioredoxin → dGTP + H2O + Oxidized thioredoxin  (cytosol)
   Genes: SEEE0436_RS36980
   KEGG R02020; MetaNetX MNXR104073

79. Sulfate Adenylyltransferase, EC 2.7.7.4
   ATP + H+ + sulfate → 5-adenylyl sulfate(2-) + Diphosphate  (cytosol)
   Genes: 984227.3.2983_10.peg or 984227.3.2984_9.peg
   KEGG R00529; MetaNetX MNXR104240

80. Adenylyl-Sulfate Kinase, EC 2.7.1.25
   5-adenylyl sulfate(2-) + ATP → ADP + H+ + Phosphoadenosine phosphosulfate  (cytosol)
   Genes: 984227.3.2985.peg
   Rhea 24155; KEGG R00509; MetaNetX MNXR95159

81. 3, 5-Bisphosphate Nucleotidase (Paps), EC 3.1.3.7
   H2O + Phosphoadenosine phosphosulfate → 5-adenylyl sulfate(2-) + phosphate  (cytosol)
   Genes: WP_001241922.1
   KEGG R00508; MetaNetX MNXR96322

82. Thymidine Kinase (ATP:Thymidine), EC 2.7.1.145, 2.7.1.21
   ATP + Thymidine → ADP + dTMP + H+  (cytosol)
   Genes: (SEEE0436_RS26125 or WP_000068095.1) or WP_001173663.1
   KEGG R01567; MetaNetX MNXR104885

83. UMP Kinase, EC 2.7.4.14, 2.7.4.22, 2.7.4.4
   ATP + UMP ⇌ ADP + UDP  (cytosol)
   Genes: (SEEE0436_RS29510 or WP_001220237.1) or (SEEE0436_RS41845 or WP_000046966.1)
   KEGG R00158; MetaNetX MNXR105118

84. ITPcytidine 5-phosphotransferase, EC 2.7.4.14
   Cytidine + ITP(3-) → CMP + H+ + IDP(3-)  (cytosol)
   Genes: (WP_001721981.1 or SEEE0436_RS35395) or (SEEE0436_RS27465 or WP_000806786.1)
   MetaNetX MNXR73711

85. Nucleoside-Diphosphate Kinase (ATP:IDP), EC 2.7.4.6
   ATP + IDP(3-) ⇌ ADP + ITP(3-)  (cytosol)
   Genes: SEEE0436_RS26330 or WP_000963846.1
   Rhea 30350; KEGG R00722; MetaNetX MNXR101941

Subsystem: Nucleotide interconversion